Lysine metabolism in Pseudomonas mendocina DLHK
Subsystem of AGORA2 Pseudomonas mendocina DLHK, a genome-scale metabolic model of Pseudomonas mendocina DLHK, version 2.01. It holds 7 reactions and 7 genes.
Reactions are grouped by the subsystem they have in other AGORA2 strains.

1. L-2-Amino-6-oxopimelate conversion to 2,3,4,5-Tetrahydrodipicolinate (spontaneous) (L2A6ODs)
   L-2-Amino-6-oxopimelate => H2O + H+ + 2,3,4,5-Tetrahydrodipicolinate  (cytoplasm)
   MetaNetX MNXR15641

2. tetrahydrodipicolinate succinylase (THDPS), EC 2.3.1.117
   H2O + Succinyl-CoA + 2,3,4,5-Tetrahydrodipicolinate => CoA + N-Succinyl-2-L-amino-6-oxoheptanedioate  (cytoplasm)
   Genes: A471_RS11610
   MetaNetX MNXR5036

3. glutarate-semialdehyde:NAD+ oxidoreductase (OXPTNDH), EC 1.2.1.20
   H2O + NAD+ + 5-Oxopentanoate <=> Glutarate + 2 H+ + NADH  (cytoplasm)
   Genes: A471_RS06660 or A471_RS04450
   MetaNetX MNXR4009

4. succinyl-diaminopimelate desuccinylase (SDPDS), EC 3.5.1.18
   H2O + N-Succinyl-LL-2,6-diaminoheptanedioate => LL-2,6-Diaminoheptanedioate + Succinate  (cytoplasm)
   Genes: A471_RS11575
   MetaNetX MNXR4792

5. diaminopimelate epimerase (DAPE), EC 5.1.1.7
   LL-2,6-Diaminoheptanedioate <=> meso-2,6-Diaminoheptanedioate  (cytoplasm)
   Genes: A471_RS06885
   MetaNetX MNXR1432

6. diaminopimelate decarboxylase (DAPDC), EC 4.1.1.20
   meso-2,6-Diaminoheptanedioate + H+ => CO2 + L-lysine  (cytoplasm)
   Genes: A471_RS06890
   MetaNetX MNXR1430

7. lysine decarboxylase (LYSDC), EC 4.1.1.18
   H+ + L-lysine => 1,5-Diaminopentane + CO2  (cytoplasm)
   Genes: A471_RS00885
   MetaNetX MNXR3346

Genes: A471_RS06890, A471_RS06885, A471_RS00885, A471_RS06660, A471_RS04450, A471_RS11575, A471_RS11610